A KEGG organism pathway
Organism: Streptococcus pyogenes MGAS10394 (serotype M6) (Prokaryotes > Bacteria > Bacilli > Streptococcus)
Projected from a reference pathway through KEGG orthologs, so not all of it need apply to this organism.

Reactions:
* 3-Oxohexanoyl-CoA <=> Butanoyl-CoA + Acetyl-CoA. Acetyl-CoA + Butanoyl-CoA <=> CoA + 3-Oxohexanoyl-CoA (R01177, EC 2.3.1.9). Catalysed by acetyl-CoA C-acetyltransferase: M6_Spy0166, M6_Spy1390, M6_Spy0466.
* Acetoacetyl-CoA <=> Acetyl-CoA. 2 Acetyl-CoA <=> CoA + Acetoacetyl-CoA (R00238, EC 2.3.1.9). Catalysed by acetyl-CoA C-acetyltransferase: M6_Spy0166, M6_Spy1390, M6_Spy0466.
* Hexadecanoic acid <=> Palmitoyl-CoA. ATP + Hexadecanoic acid + CoA <=> AMP + Palmitoyl-CoA + Diphosphate (R01280, EC 6.2.1.3). Catalysed by long-chain-fatty-acid---CoA ligase: M6_Spy0467.
* Primary alcohol <=> Aldehyde. Primary alcohol + NAD+ <=> Aldehyde + NADH + H+ (R00623, EC 1.1.1.1). Catalysed by alcohol dehydrogenase: M6_Spy0832; acetaldehyde dehydrogenase / alcohol dehydrogenase: M6_Spy0088; alcohol dehydrogenase, propanol-preferring: M6_Spy0090.

Name of this pathway: Fatty acid degradation - Streptococcus pyogenes MGAS10394 (serotype M6)
KEGG pathway spa00071
Class: Metabolism > Lipid metabolism

Modules complete in this genome:
* beta-Oxidation, acyl-CoA synthesis (M00086)
